2702.95 (emmamglass/bacterialvaginosis_interactions): genome-scale metabolic model of Gardnerella vaginalis
File 2702.95.sbml in the GitHub repository emmamglass/bacterialvaginosis_interactions.

The model has 861 reactions, 931 metabolites and 514 genes. Metabolites by compartment: cytosol 868, extracellular 63.
The model file names no subsystems; reactions are grouped by the subsystem or pathway that their identifiers have in BiGG, VMH, KEGG or MetaCyc, so a group may be only a fragment of its pathway.

Subsystems (reactions, genes):
- Reactions with no subsystem: 89, 70
- Exchange and demand reactions: 64, 0
- Purine metabolism: 62, 68
- Transport: 56, 0
- Fatty acid biosynthesis: 34, 6
- Pyrimidine metabolism: 30, 37
- Metabolism of xenobiotics by cytochrome P450: 21, 5
- Cysteine and methionine metabolism: 20, 20
- Glycine, serine and threonine metabolism: 20, 18
- Phenylalanine, tyrosine and tryptophan biosynthesis: 18, 18
- Glycolysis / Gluconeogenesis: 18, 29
- Galactose metabolism: 17, 19
- Valine, leucine and isoleucine biosynthesis: 17, 9
- Arginine and proline metabolism: 17, 15
- Nicotinate and nicotinamide metabolism: 16, 19
- Glycerophospholipid metabolism: 16, 11
- Pentose phosphate pathway: 15, 21
- One carbon pool by folate: 14, 10
- Alanine, aspartate and glutamate metabolism: 12, 16
- Porphyrin and chlorophyll metabolism: 12, 11
- Amino sugar and nucleotide sugar metabolism: 12, 9
- Lysine biosynthesis: 12, 15
- Histidine metabolism: 11, 12
- Pantothenate and CoA biosynthesis: 11, 9
- Starch and sucrose metabolism: 11, 31
- Terpenoid backbone biosynthesis: 10, 7
- Folate biosynthesis: 10, 6
- Pentose and glucuronate interconversions: 9, 8
- Peptidoglycan biosynthesis: 8, 7
- Phenylalanine metabolism: 8, 14
- Thiamine metabolism: 8, 7
- Citrate cycle (TCA cycle): 7, 6
- Pyruvate metabolism: 6, 8
- Streptomycin biosynthesis: 6, 11
- Sphingolipid metabolism: 6, 7
- Vitamin B6 metabolism: 6, 7
- Glycerolipid metabolism: 6, 11
- Glucosinolate biosynthesis: 6, 1
- Chlorocyclohexane and chlorobenzene degradation: 6, 2
- Selenocompound metabolism: 5, 12
- Riboflavin metabolism: 5, 3
- Drug metabolism - other enzymes: 5, 6
- Tyrosine metabolism: 5, 7
- Butanoate metabolism: 5, 2
- Glyoxylate and dicarboxylate metabolism: 4, 6
- Tryptophan metabolism: 4, 3
- Glutathione metabolism: 4, 3
- Drug metabolism - cytochrome P450: 4, 4
- Propanoate metabolism: 4, 4
- Fructose and mannose metabolism: 4, 4
- Valine, leucine and isoleucine degradation: 4, 3
- Aminobenzoate degradation: 3, 3
- Ubiquinone and other terpenoid-quinone biosynthesis: 3, 5
- Fatty Acid Degradation: 3, 5
- Taurine and hypotaurine metabolism: 3, 2
- Carbon fixation in photosynthetic organisms: 3, 3
- Methane metabolism: 3, 3
- D-Glutamine and D-glutamate metabolism: 3, 4
- Benzoate degradation: 2, 3
- molybdenum cofactor biosynthesis: 2, 4
- Cyanoamino acid metabolism: 2, 16
- Phenylpropanoid biosynthesis: 2, 17
- D-Alanine metabolism: 2, 6
- Aminoacyl-tRNA biosynthesis: 2, 3
- Nitrogen metabolism: 2, 5
- Sulfur metabolism: 2, 1
- Chloroalkane and chloroalkene degradation: 2, 5
- Naphthalene degradation: 2, 4
- N-Glycan biosynthesis: 2, 2
- Biotin metabolism: 2, 1
- Fluorobenzoate degradation: 2, 1
- Toluene degradation: 2, 1
- Lipoic acid metabolism: 2, 1
- Inositol phosphate metabolism: 2, 1
- hypotaurine degradation: 2, 0
- Carotenoid biosynthesis: 2, 0
- lactose degradation II: 1, 2
- enterobacterial common antigen biosynthesis: 1, 1
- Styrene degradation: 1, 2
- Limonene and pinene degradation: 1, 1
- Caprolactam degradation: 1, 1
- S-methyl-5'-thioadenosine degradation III: 1, 1
- pyruvate fermentation to acetate and lactate I: 1, 1
- superpathway of cytosolic glycolysis (plants), pyruvate dehydrogenase and TCA cycle: 1, 1
- Butirosin and neomycin biosynthesis: 1, 1
- C5-Branched dibasic acid metabolism: 1, 2
- Retinol metabolism: 1, 3
- Fatty acid elongation: 1, 1
- cyanate degradation: 1, 1
- base-degraded thiamine salvage: 1, 2
- Steroid hormone biosynthesis: 1, 1
- Biosynthesis of ansamycins: 1, 1
- Synthesis and degradation of ketone bodies: 1, 1
- Lipopolysaccharide biosynthesis: 1, 1
- superpathway of ergosterol biosynthesis I: 1, 0
- superpathway of phospholipid biosynthesis I (bacteria): 1, 0
- poly(ribitol phosphate) wall teichoic acid biosynthesis I (B. subtilis): 1, 0
- pyridoxal 5'-phosphate biosynthesis II: 1, 0
- ajugose biosynthesis I (galactinol-dependent): 1, 0
- nitrogen fixation I (ferredoxin): 1, 0

Biomass reaction Biomass Reaction: 0.4 Protein biosynthesis + 0.15 RNA transcription + 0.05 DNA replication + 0.05 Lipid + 0.2 Cell Wall polymer + 0.2 Cofactor Pool + 20 H2O + 20 ATP => Biomass + 20 ADP + 20 Phosphate